AGORA2 Escherichia coli EC4402: Transport, periplasmatic (part 2 of 6)
Organism: Escherichia coli EC4402
1139 reactions.

reaction | equation | compartment | EC | gene rule | PMID
L-alanyl-L-glutamine transport via ABC system, periplasmatic | L-alanyl-L-glutamine [periplasm] + ATP [cytosol] + Water [cytosol] -> ADP [cytosol] + L-alanyl-L-glutamine [cytosol] + proton [cytosol] + hydrogenphosphate [cytosol] | several | - | - | -
L-alanyl-L-glutamate diffusion extracellular to periplasm | L-alanyl-L-glutamate [extracellular space] <-> L-alanyl-L-glutamate [periplasm] | several | - | - | -
L-alanyl-L-glutamate transport via ABC system, periplasmatic | L-alanyl-L-glutamate [periplasm] + ATP [cytosol] + Water [cytosol] -> ADP [cytosol] + L-alanyl-L-glutamate [cytosol] + proton [cytosol] + hydrogenphosphate [cytosol] | several | - | - | -
L-alanylglycine diffusion extracellular to periplasm | L-alanylglycine [extracellular space] <-> L-alanylglycine [periplasm] | several | - | - | -
L-alanylglycine transport via ABC system, periplasmatic | L-alanylglycine [periplasm] + ATP [cytosol] + Water [cytosol] -> ADP [cytosol] + L-alanylglycine [cytosol] + proton [cytosol] + hydrogenphosphate [cytosol] | several | - | - | -
L-alanyl-L-histidine diffusion extracellular to periplasm | L-alanyl-L-histidine [extracellular space] <-> L-alanyl-L-histidine [periplasm] | several | - | - | -
L-alanyl-L-histidine transport via ABC system, periplasmatic | L-alanyl-L-histidine [periplasm] + ATP [cytosol] + Water [cytosol] -> ADP [cytosol] + L-alanyl-L-histidine [cytosol] + proton [cytosol] + hydrogenphosphate [cytosol] | several | - | - | -
L-alanyl-L-leucine diffusion extracellular to periplasm | L-alanyl-L-leucine [extracellular space] <-> L-alanyl-L-leucine [periplasm] | several | - | - | -
L-alanyl-L-leucine transport via ABC system, periplasmatic | L-alanyl-L-leucine [periplasm] + ATP [cytosol] + Water [cytosol] -> ADP [cytosol] + L-alanyl-L-leucine [cytosol] + proton [cytosol] + hydrogenphosphate [cytosol] | several | - | - | -
L-alanyl-L-threonine diffusion extracellular to periplasm | L-alanyl-L-threonine [extracellular space] <-> L-alanyl-L-threonine [periplasm] | several | - | - | -
L-alanyl-L-threonine transport via ABC system, periplasmatic | L-alanyl-L-threonine [periplasm] + ATP [cytosol] + Water [cytosol] -> ADP [cytosol] + L-alanyl-L-threonine [cytosol] + proton [cytosol] + hydrogenphosphate [cytosol] | several | - | - | -
D-alanine diffusion extracellular to periplasm | D-alanine [extracellular space] <-> D-alanine [periplasm] | several | - | - | -
D-Alanine Transport via Proton Symport, periplasmatic | D-alanine [periplasm] + proton [periplasm] <-> D-alanine [cytosol] + proton [cytosol] | several | - | - | -
L-alanine diffusion extracellular to periplasm | L-alanine [extracellular space] <-> L-alanine [periplasm] | several | - | - | -
Transport of Alanine via Pat4, periplasmatic | L-alanine [periplasm] <-> L-alanine [cytosol] | several | - | - | -
L-alanine transport in via proton symport, periplasmatic | L-alanine [periplasm] + proton [periplasm] -> L-alanine [cytosol] + proton [cytosol] | several | - | - | -
Allantoin diffusion extracellular to periplasm | Allantoin [extracellular space] <-> Allantoin [periplasm] | several | - | - | -
Allatoin transport in via proton symport, periplasmatic | Allantoin [periplasm] + proton [periplasm] <-> Allantoin [cytosol] + proton [cytosol] | several | - | - | -
4-Hydroxyalprazolam Glucuronide diffusion extracellular to periplasm | 4-Hydroxyalprazolam Glucuronide [extracellular space] <-> 4-Hydroxyalprazolam Glucuronide [periplasm] | several | - | - | -
Glucuronate transport in via proton symport 4-Hydroxyalprazolam Glucuronide, periplasmatic | 4-Hydroxyalprazolam Glucuronide [periplasm] + proton [periplasm] -> 4-Hydroxyalprazolam Glucuronide [cytosol] + proton [cytosol] | several | - | - | -
beta-glucuronidase reaction product export 4-Hydroxyalprazolam, periplasmatic | 4-Hydroxyalprazolam [cytosol] -> 4-Hydroxyalprazolam [periplasm] | several | - | - | -
4-Hydroxyalprazolam diffusion extracellular to periplasm | 4-Hydroxyalprazolam [extracellular space] <-> 4-Hydroxyalprazolam [periplasm] | several | - | - | -
Alpha-Hydroxyalprazolam Glucuronide diffusion extracellular to periplasm | Alpha-Hydroxyalprazolam Glucuronide [extracellular space] <-> Alpha-Hydroxyalprazolam Glucuronide [periplasm] | several | - | - | -
Glucuronate transport in via proton symport Alpha-Hydroxyalprazolam Glucuronide, periplasmatic | Alpha-Hydroxyalprazolam Glucuronide [periplasm] + proton [periplasm] -> Alpha-Hydroxyalprazolam Glucuronide [cytosol] + proton [cytosol] | several | - | - | -
beta-glucuronidase reaction product export Alpha-Hydroxyalprazolam, periplasmatic | Alpha-Hydroxyalprazolam [cytosol] -> Alpha-Hydroxyalprazolam [periplasm] | several | - | - | -
Alpha-Hydroxyalprazolam diffusion extracellular to periplasm | Alpha-Hydroxyalprazolam [extracellular space] <-> Alpha-Hydroxyalprazolam [periplasm] | several | - | - | -
Desmethylalfentanil Glucuronide (AM14 Glucuronide) diffusion extracellular to periplasm | Desmethylalfentanil Glucuronide (AM14 Glucuronide) [extracellular space] <-> Desmethylalfentanil Glucuronide (AM14 Glucuronide) [periplasm] | several | - | - | -
Glucuronate transport in via proton symport Desmethylalfentanil Glucuronide (AM14 Glucuronide), periplasmatic | Desmethylalfentanil Glucuronide (AM14 Glucuronide) [periplasm] + proton [periplasm] -> Desmethylalfentanil Glucuronide (AM14 Glucuronide) [cytosol] + proton [cytosol] | several | - | - | -
beta-glucuronidase reaction product export Desmethylalfentanil (AM14), periplasmatic | Desmethylalfentanil (AM14) [cytosol] -> Desmethylalfentanil (AM14) [periplasm] | several | - | - | -
Desmethylalfentanil (AM14) diffusion extracellular to periplasm | Desmethylalfentanil (AM14) [extracellular space] <-> Desmethylalfentanil (AM14) [periplasm] | several | - | - | -
beta-glucuronidase reaction product export AM1c (cyclosporine), periplasmatic | AM1c (cyclosporine) [cytosol] -> AM1c (cyclosporine) [periplasm] | several | - | - | -
AM1c (cyclosporine) diffusion extracellular to periplasm | AM1c (cyclosporine) [extracellular space] <-> AM1c (cyclosporine) [periplasm] | several | - | - | -
AM1c-glucuronide (cyclosporine) diffusion extracellular to periplasm | AM1c-glucuronide (cyclosporine) [extracellular space] <-> AM1c-glucuronide (cyclosporine) [periplasm] | several | - | - | -
Glucuronate transport in via proton symport AM1c-glucuronide (cyclosporine), periplasmatic | AM1c-glucuronide (cyclosporine) [periplasm] + proton [periplasm] -> AM1c-glucuronide (cyclosporine) [cytosol] + proton [cytosol] | several | - | - | -
N-(4-Hydroxyphenyl)Propanamide Glucuronide (AM5 Glucuronide) diffusion extracellular to periplasm | N-(4-Hydroxyphenyl)Propanamide Glucuronide (AM5 Glucuronide) [extracellular space] <-> N-(4-Hydroxyphenyl)Propanamide Glucuronide (AM5 Glucuronide) [periplasm] | several | - | - | -
Glucuronate transport in via proton symport N-(4-Hydroxyphenyl)Propanamide Glucuronide (AM5 Glucuronide), periplasmatic | N-(4-Hydroxyphenyl)Propanamide Glucuronide (AM5 Glucuronide) [periplasm] + proton [periplasm] -> N-(4-Hydroxyphenyl)Propanamide Glucuronide (AM5 Glucuronide) [cytosol] + proton [cytosol] | several | - | - | -
beta-glucuronidase reaction product export N-(4-Hydroxyphenyl)Propanamide (AM5), periplasmatic | N-(4-Hydroxyphenyl)Propanamide (AM5) [cytosol] -> N-(4-Hydroxyphenyl)Propanamide (AM5) [periplasm] | several | - | - | -
N-(4-Hydroxyphenyl)Propanamide (AM5) diffusion extracellular to periplasm | N-(4-Hydroxyphenyl)Propanamide (AM5) [extracellular space] <-> N-(4-Hydroxyphenyl)Propanamide (AM5) [periplasm] | several | - | - | -
Desmethylnoralfentanil Glucuronide (AM6 Glucuronide) diffusion extracellular to periplasm | Desmethylnoralfentanil Glucuronide (AM6 Glucuronide) [extracellular space] <-> Desmethylnoralfentanil Glucuronide (AM6 Glucuronide) [periplasm] | several | - | - | -
Glucuronate transport in via proton symport Desmethylnoralfentanil Glucuronide (AM6 Glucuronide), periplasmatic | Desmethylnoralfentanil Glucuronide (AM6 Glucuronide) [periplasm] + proton [periplasm] -> Desmethylnoralfentanil Glucuronide (AM6 Glucuronide) [cytosol] + proton [cytosol] | several | - | - | -
beta-glucuronidase reaction product export Desmethylnoralfentanil (AM6), periplasmatic | Desmethylnoralfentanil (AM6) [cytosol] -> Desmethylnoralfentanil (AM6) [periplasm] | several | - | - | -
Desmethylnoralfentanil (AM6) diffusion extracellular to periplasm | Desmethylnoralfentanil (AM6) [extracellular space] <-> Desmethylnoralfentanil (AM6) [periplasm] | several | - | - | -
Carboxylamiodarone Glucuronide (M19) diffusion extracellular to periplasm | Carboxylamiodarone Glucuronide (M19) [extracellular space] <-> Carboxylamiodarone Glucuronide (M19) [periplasm] | several | - | - | -
Glucuronate transport in via proton symport Carboxylamiodarone Glucuronide (M19), periplasmatic | Carboxylamiodarone Glucuronide (M19) [periplasm] + proton [periplasm] -> Carboxylamiodarone Glucuronide (M19) [cytosol] + proton [cytosol] | several | - | - | -
beta-glucuronidase reaction product export Carboxylamiodarone (M12), periplasmatic | Carboxylamiodarone (M12) [cytosol] -> Carboxylamiodarone (M12) [periplasm] | several | - | - | -
Carboxylamiodarone (M12) diffusion extracellular to periplasm | Carboxylamiodarone (M12) [extracellular space] <-> Carboxylamiodarone (M12) [periplasm] | several | - | - | -
Amiodarone Glucuronide (M16) diffusion extracellular to periplasm | Amiodarone Glucuronide (M16) [extracellular space] <-> Amiodarone Glucuronide (M16) [periplasm] | several | - | - | -
Glucuronate transport in via proton symport Amiodarone Glucuronide (M16), periplasmatic | Amiodarone Glucuronide (M16) [periplasm] + proton [periplasm] -> Amiodarone Glucuronide (M16) [cytosol] + proton [cytosol] | several | - | - | -
beta-glucuronidase reaction product export Amiodarone, periplasmatic | Amiodarone [cytosol] -> Amiodarone [periplasm] | several | - | - | -
Amiodarone diffusion extracellular to periplasm | Amiodarone [extracellular space] <-> Amiodarone [periplasm] | several | - | - | -
Amantadine M6 Glucuronide diffusion extracellular to periplasm | Amantadine M6 Glucuronide [extracellular space] <-> Amantadine M6 Glucuronide [periplasm] | several | - | - | -
Glucuronate transport in via proton symport Amantadine M6 Glucuronide, periplasmatic | Amantadine M6 Glucuronide [periplasm] + proton [periplasm] -> Amantadine M6 Glucuronide [cytosol] + proton [cytosol] | several | - | - | -
beta-glucuronidase reaction product export Oxidation Product Of M3 M6, periplasmatic | Oxidation Product Of M3 M6 [cytosol] -> Oxidation Product Of M3 M6 [periplasm] | several | - | - | -
Oxidation Product Of M3 M6 diffusion extracellular to periplasm | Oxidation Product Of M3 M6 [extracellular space] <-> Oxidation Product Of M3 M6 [periplasm] | several | - | - | -
4-Aminobenzoylglycine Glucuronide diffusion extracellular to periplasm | 4-Aminobenzoylglycine Glucuronide [extracellular space] <-> 4-Aminobenzoylglycine Glucuronide [periplasm] | several | - | - | -
Glucuronate transport in via proton symport 4-Aminobenzoylglycine Glucuronide, periplasmatic | 4-Aminobenzoylglycine Glucuronide [periplasm] + proton [periplasm] -> 4-Aminobenzoylglycine Glucuronide [cytosol] + proton [cytosol] | several | - | - | -
beta-glucuronidase reaction product export 4-Aminobenzoylglycine, periplasmatic | 4-Aminobenzoylglycine [cytosol] -> 4-Aminobenzoylglycine [periplasm] | several | - | - | -
4-Aminobenzoylglycine diffusion extracellular to periplasm | 4-Aminobenzoylglycine [extracellular space] <-> 4-Aminobenzoylglycine [periplasm] | several | - | - | -
7-Amino Nitrozepam diffusion extracellular to periplasm | 7-Amino Nitrozepam [extracellular space] <-> 7-Amino Nitrozepam [periplasm] | several | - | - | -
L-arabinose diffusion extracellular to periplasm | L-arabinose [extracellular space] <-> L-arabinose [periplasm] | several | - | - | -
L-arabinose transport via ABC system, periplasmatic | L-arabinose [periplasm] + ATP [cytosol] + Water [cytosol] -> ADP [cytosol] + L-arabinose [cytosol] + proton [cytosol] + hydrogenphosphate [cytosol] | several | 3.6.3.17 | - | -
Arbutin diffusion extracellular to periplasm | Arbutin [extracellular space] <-> Arbutin [periplasm] | several | - | - | -
arbutin transport via PEP:Pyr PTS, periplasmatic | Arbutin [periplasm] + Phosphoenolpyruvate [cytosol] -> Arbutin 6-phosphate [cytosol] + Pyruvate [cytosol] | several | - | - | -
L-arginine diffusion extracellular to periplasm | L-arginine [extracellular space] <-> L-arginine [periplasm] | several | - | - | -
Y+Lat2 Utilized Transport, periplasmatic | L-arginine [periplasm] + Ornithine [cytosol] <-> L-arginine [cytosol] + Ornithine [periplasm] | several | - | - | -
ornithine transport via ABC system, periplasmatic | ATP [cytosol] + Water [cytosol] + Ornithine [periplasm] -> ADP [cytosol] + proton [cytosol] + Ornithine [cytosol] + hydrogenphosphate [cytosol] | several | 3.6.3.21 | - | -
putrescine/ornithine antiporter, periplasmatic | Ornithine [cytosol] + Putrescine [periplasm] <-> Ornithine [periplasm] + Putrescine [cytosol] | several | - | - | -
Ornithine diffusion extracellular to periplasm | Ornithine [extracellular space] <-> Ornithine [periplasm] | several | - | - | -
putrescine excretion (cytosol to extracellular), periplasmatic | Putrescine [cytosol] -> Putrescine [periplasm] | several | - | - | -
Putrescine-ABC transport, periplasmatic | ATP [cytosol] + Water [cytosol] + Putrescine [periplasm] -> ADP [cytosol] + proton [cytosol] + hydrogenphosphate [cytosol] + Putrescine [cytosol] | several | 3.6.3.31 | - | -
putrescine transport in via proton symport, periplasmatic | proton [periplasm] + Putrescine [periplasm] -> proton [cytosol] + Putrescine [cytosol] | several | - | - | -
Putrescine diffusion extracellular to periplasm | Putrescine [extracellular space] <-> Putrescine [periplasm] | several | - | - | -
L-asparagine diffusion extracellular to periplasm | L-asparagine [extracellular space] <-> L-asparagine [periplasm] | several | - | - | -
L-asparagine reversible transport via proton symport, periplasmatic | L-asparagine [periplasm] + proton [periplasm] <-> L-asparagine [cytosol] + proton [cytosol] | several | - | - | -
arsenite diffusion extracellular to periplasm | arsenite [extracellular space] <-> arsenite [periplasm] | several | - | - | -
arsenite transport via diffusion, periplasmatic | arsenite [periplasm] <-> arsenite [cytosol] | several | - | - | -
arsenate diffusion extracellular to periplasm | arsenate [extracellular space] <-> arsenate [periplasm] | several | - | - | -
Arsenate transport via permease, periplasmatic | arsenate [periplasm] <-> arsenate [cytosol] | several | - | - | -
L-aspartate diffusion extracellular to periplasm | L-aspartate [extracellular space] <-> L-aspartate [periplasm] | several | - | - | -
L-aspartate transport via ABC system, periplasmatic | L-aspartate [periplasm] + ATP [cytosol] + Water [cytosol] -> ADP [cytosol] + L-aspartate [cytosol] + proton [cytosol] + hydrogenphosphate [cytosol] | several | 3.6.3.21 | - | -
Aspartate transport via proton symport (2 H) irreversible, periplasmatic | L-aspartate [periplasm] + 2 proton [periplasm] -> L-aspartate [cytosol] + 2 proton [cytosol] | several | - | - | -
L-asparate transport via proton symport (3 H), periplasmatic | L-aspartate [periplasm] + 3 proton [periplasm] -> L-aspartate [cytosol] + 3 proton [cytosol] | several | - | - | -
beta-glucuronidase reaction product export atorvastatin-acid, periplasmatic | atorvastatin-acid [cytosol] -> atorvastatin-acid [periplasm] | several | - | - | -
atorvastatin-acid diffusion extracellular to periplasm | atorvastatin-acid [extracellular space] <-> atorvastatin-acid [periplasm] | several | - | - | -
atorvastatin-acyl-glucuronide / G2 diffusion extracellular to periplasm | atorvastatin-acyl-glucuronide / G2 [extracellular space] <-> atorvastatin-acyl-glucuronide / G2 [periplasm] | several | - | - | -
Glucuronate transport in via proton symport atorvastatin-acyl-glucuronide / G2, periplasmatic | atorvastatin-acyl-glucuronide / G2 [periplasm] + proton [periplasm] -> atorvastatin-acyl-glucuronide / G2 [cytosol] + proton [cytosol] | several | - | - | -
atorvastatin-ether-glucuronide -G1 diffusion extracellular to periplasm | atorvastatin-ether-glucuronide -G1 [extracellular space] <-> atorvastatin-ether-glucuronide -G1 [periplasm] | several | - | - | -
Glucuronate transport in via proton symport atorvastatin-ether-glucuronide -G1, periplasmatic | atorvastatin-ether-glucuronide -G1 [periplasm] + proton [periplasm] -> atorvastatin-ether-glucuronide -G1 [cytosol] + proton [cytosol] | several | - | - | -
atorvastatin-lactone-ether-glucuronide / G3 diffusion extracellular to periplasm | atorvastatin-lactone-ether-glucuronide / G3 [extracellular space] <-> atorvastatin-lactone-ether-glucuronide / G3 [periplasm] | several | - | - | -
Glucuronate transport in via proton symport atorvastatin-lactone-ether-glucuronide / G3, periplasmatic | atorvastatin-lactone-ether-glucuronide / G3 [periplasm] + proton [periplasm] -> atorvastatin-lactone-ether-glucuronide / G3 [cytosol] + proton [cytosol] | several | - | - | -
beta-glucuronidase reaction product export atorvastatin-lactone, periplasmatic | atorvastatin-lactone [cytosol] -> atorvastatin-lactone [periplasm] | several | - | - | -
atorvastatin-lactone diffusion extracellular to periplasm | atorvastatin-lactone [extracellular space] <-> atorvastatin-lactone [periplasm] | several | - | - | -
Bis-(P-Hydroxy-Phenyl)-Pyridyl-2-Methane Glucuronide diffusion extracellular to periplasm | Bis-(P-Hydroxy-Phenyl)-Pyridyl-2-Methane Glucuronide [extracellular space] <-> Bis-(P-Hydroxy-Phenyl)-Pyridyl-2-Methane Glucuronide [periplasm] | several | - | - | -
Glucuronate transport in via proton symport Bis-(P-Hydroxy-Phenyl)-Pyridyl-2-Methane Glucuronide, periplasmatic | Bis-(P-Hydroxy-Phenyl)-Pyridyl-2-Methane Glucuronide [periplasm] + proton [periplasm] -> Bis-(P-Hydroxy-Phenyl)-Pyridyl-2-Methane Glucuronide [cytosol] + proton [cytosol] | several | - | - | -
beta-glucuronidase reaction product export (Bis-(P-Hydroxyphenyl)-Pyridyl-2-Methane, periplasmatic | (Bis-(P-Hydroxyphenyl)-Pyridyl-2-Methane [cytosol] -> (Bis-(P-Hydroxyphenyl)-Pyridyl-2-Methane [periplasm] | several | - | - | -
(Bis-(P-Hydroxyphenyl)-Pyridyl-2-Methane diffusion extracellular to periplasm | (Bis-(P-Hydroxyphenyl)-Pyridyl-2-Methane [extracellular space] <-> (Bis-(P-Hydroxyphenyl)-Pyridyl-2-Methane [periplasm] | several | - | - | -
beta-glucuronidase reaction product export BILR 355, periplasmatic | BILR 355 [cytosol] -> BILR 355 [periplasm] | several | - | - | -
BILR 355 diffusion extracellular to periplasm | BILR 355 [extracellular space] <-> BILR 355 [periplasm] | several | - | - | -
BILR M10 diffusion extracellular to periplasm | BILR M10 [extracellular space] <-> BILR M10 [periplasm] | several | - | - | -
Glucuronate transport in via proton symport BILR M10, periplasmatic | BILR M10 [periplasm] + proton [periplasm] -> BILR M10 [cytosol] + proton [cytosol] | several | - | - | -
BILR M12 diffusion extracellular to periplasm | BILR M12 [extracellular space] <-> BILR M12 [periplasm] | several | - | - | -
Glucuronate transport in via proton symport BILR M12, periplasmatic | BILR M12 [periplasm] + proton [periplasm] -> BILR M12 [cytosol] + proton [cytosol] | several | - | - | -
beta-glucuronidase reaction product export BILR M14, periplasmatic | BILR M14 [cytosol] -> BILR M14 [periplasm] | several | - | - | -
BILR M14 diffusion extracellular to periplasm | BILR M14 [extracellular space] <-> BILR M14 [periplasm] | several | - | - | -
BILR M15 diffusion extracellular to periplasm | BILR M15 [extracellular space] <-> BILR M15 [periplasm] | several | - | - | -
Glucuronate transport in via proton symport BILR M15, periplasmatic | BILR M15 [periplasm] + proton [periplasm] -> BILR M15 [cytosol] + proton [cytosol] | several | - | - | -
BILR M16 diffusion extracellular to periplasm | BILR M16 [extracellular space] <-> BILR M16 [periplasm] | several | - | - | -
Glucuronate transport in via proton symport BILR M16, periplasmatic | BILR M16 [periplasm] + proton [periplasm] -> BILR M16 [cytosol] + proton [cytosol] | several | - | - | -
beta-glucuronidase reaction product export BILR M7, periplasmatic | BILR M7 [cytosol] -> BILR M7 [periplasm] | several | - | - | -
BILR M7 diffusion extracellular to periplasm | BILR M7 [extracellular space] <-> BILR M7 [periplasm] | several | - | - | -
Bosentan Glucuronide diffusion extracellular to periplasm | Bosentan Glucuronide [extracellular space] <-> Bosentan Glucuronide [periplasm] | several | - | - | -
Glucuronate transport in via proton symport Bosentan Glucuronide, periplasmatic | Bosentan Glucuronide [periplasm] + proton [periplasm] -> Bosentan Glucuronide [cytosol] + proton [cytosol] | several | - | - | -
beta-glucuronidase reaction product export Bosentan, periplasmatic | Bosentan [cytosol] -> Bosentan [periplasm] | several | - | - | -
Bosentan diffusion extracellular to periplasm | Bosentan [extracellular space] <-> Bosentan [periplasm] | several | - | - | -
Biotin diffusion extracellular to periplasm | Biotin [extracellular space] <-> Biotin [periplasm] | several | - | - | -
Biotin uptake via permease (reversible), periplasmatic | Biotin [periplasm] <-> Biotin [cytosol] | several | - | - | -
butanesulfonate diffusion extracellular to periplasm | butanesulfonate [extracellular space] <-> butanesulfonate [periplasm] | several | - | - | -
butanesulfonate transport via ABC system, periplasmatic | ATP [cytosol] + butanesulfonate [periplasm] + Water [cytosol] -> ADP [cytosol] + butanesulfonate [cytosol] + proton [cytosol] + hydrogenphosphate [cytosol] | several | - | - | -
Benzamide transport via proton symport, periplasm | Benzamide [periplasm] + proton [periplasm] <-> Benzamide [cytosol] + proton [cytosol] | several | - | - | -
Benzoic Acid Glucuronide diffusion extracellular to periplasm | Benzoic Acid Glucuronide [extracellular space] <-> Benzoic Acid Glucuronide [periplasm] | several | - | - | -
Glucuronate transport in via proton symport Benzoic Acid Glucuronide, periplasmatic | Benzoic Acid Glucuronide [periplasm] + proton [periplasm] -> Benzoic Acid Glucuronide [cytosol] + proton [cytosol] | several | - | - | -
beta-glucuronidase reaction product export Benzoate, periplasmatic | benzoate [cytosol] -> benzoate [periplasm] | several | - | - | -
benzoate diffusion extracellular to periplasm | benzoate [extracellular space] <-> benzoate [periplasm] | several | - | - | -
chenodeoxycholate diffusion extracellular to periplasm | chenodeoxycholate [extracellular space] <-> chenodeoxycholate [periplasm] | several | - | - | -
Bile acid transport, chenodeoxycholate, periplasmatic | chenodeoxycholate [periplasm] + proton [periplasm] <-> chenodeoxycholate [cytosol] + proton [cytosol] | several | - | - | -
calcium(2+) diffusion extracellular to periplasm | calcium(2+) [extracellular space] <-> calcium(2+) [periplasm] | several | 3.6.3.8 | - | -
Calcium transport via proton antiport, irreversible, periplasmatic | calcium(2+) [periplasm] + proton [cytosol] -> calcium(2+) [cytosol] + proton [periplasm] | several | - | - | -
S-carboxy ibuprofen glucuronide diffusion extracellular to periplasm | S-carboxy ibuprofen glucuronide [extracellular space] <-> S-carboxy ibuprofen glucuronide [periplasm] | several | - | - | -
Glucuronate transport in via proton symport (in),S-carboxy ibuprofen glucuronide, periplasmatic | S-carboxy ibuprofen glucuronide [periplasm] + proton [periplasm] -> S-carboxy ibuprofen glucuronide [cytosol] + proton [cytosol] | several | - | - | -
beta-glucuronidase reaction product export,S-carboxy ibuprofen, periplasmatic | S-carboxy ibuprofen [cytosol] -> S-carboxy ibuprofen [periplasm] | several | - | - | -
S-carboxy ibuprofen diffusion extracellular to periplasm | S-carboxy ibuprofen [extracellular space] <-> S-carboxy ibuprofen [periplasm] | several | - | - | -
Cob(I)alamin diffusion extracellular to periplasm | Cob(I)alamin [extracellular space] <-> Cob(I)alamin [periplasm] | several | - | - | -
Cob(1)alamin transport via ABC system, periplasmatic | ATP [cytosol] + Cob(I)alamin [periplasm] + Water [cytosol] -> ADP [cytosol] + Cob(I)alamin [cytosol] + proton [cytosol] + hydrogenphosphate [cytosol] | several | 3.6.3.33 | - | -
Cobalamin secretion, periplasmatic | Cob(I)alamin [cytosol] -> Cob(I)alamin [periplasm] | several | - | - | -
Cob(II)alamin diffusion extracellular to periplasm | Cob(II)alamin [extracellular space] <-> Cob(II)alamin [periplasm] | several | - | - | -
Cob(II)alamin transport via ABC system, periplasmatic | ATP [cytosol] + Cob(II)alamin [periplasm] + Water [cytosol] -> ADP [cytosol] + Cob(II)alamin [cytosol] + proton [cytosol] + hydrogenphosphate [cytosol] | several | - | - | -
Carbamazepine Glucuronide diffusion extracellular to periplasm | Carbamazepine Glucuronide [extracellular space] <-> Carbamazepine Glucuronide [periplasm] | several | - | - | -
Glucuronate transport in via proton symport Carbamazepine Glucuronide, periplasmatic | Carbamazepine Glucuronide [periplasm] + proton [periplasm] -> Carbamazepine Glucuronide [cytosol] + proton [cytosol] | several | - | - | -
beta-glucuronidase reaction product export Carbamazepine, periplasmatic | Carbamazepine [cytosol] -> Carbamazepine [periplasm] | several | - | - | -
Carbamazepine diffusion extracellular to periplasm | Carbamazepine [extracellular space] <-> Carbamazepine [periplasm] | several | - | - | -
cadmium transport out via ABC system, periplasmatic | ATP [cytosol] + Cadmium [cytosol] + Water [cytosol] -> ADP [cytosol] + Cadmium [periplasm] + proton [cytosol] + hydrogenphosphate [cytosol] | several | - | - | -
Cadmium diffusion extracellular to periplasm | Cadmium [extracellular space] <-> Cadmium [periplasm] | several | - | - | -
CD6168 Glucuronide diffusion extracellular to periplasm | CD6168 Glucuronide [extracellular space] <-> CD6168 Glucuronide [periplasm] | several | - | - | -
Glucuronate transport in via proton symport CD6168 Glucuronide, periplasmatic | CD6168 Glucuronide [periplasm] + proton [periplasm] -> CD6168 Glucuronide [cytosol] + proton [cytosol] | several | - | - | -
beta-glucuronidase reaction product export CD6168, periplasmatic | CD6168 [cytosol] -> CD6168 [periplasm] | several | - | - | -
CD6168 diffusion extracellular to periplasm | CD6168 [extracellular space] <-> CD6168 [periplasm] | several | - | - | -
L-cysteinylglycine diffusion extracellular to periplasm | L-cysteinylglycine [extracellular space] <-> L-cysteinylglycine [periplasm] | several | - | - | -
L-cysteinylglycine transport via ABC system, periplasmatic | ATP [cytosol] + L-cysteinylglycine [periplasm] + Water [cytosol] -> ADP [cytosol] + L-cysteinylglycine [cytosol] + proton [cytosol] + hydrogenphosphate [cytosol] | several | - | - | -
Chloramphenicol 3-Glucuronide diffusion extracellular to periplasm | Chloramphenicol 3-Glucuronide [extracellular space] <-> Chloramphenicol 3-Glucuronide [periplasm] | several | - | - | -
Glucuronate transport in via proton symport Chloramphenicol 3-Glucuronide, periplasmatic | Chloramphenicol 3-Glucuronide [periplasm] + proton [periplasm] -> Chloramphenicol 3-Glucuronide [cytosol] + proton [cytosol] | several | - | - | -
beta-glucuronidase reaction product export Chloramphenicol, periplasmatic | Chloramphenicol [cytosol] -> Chloramphenicol [periplasm] | several | - | - | -
Chloramphenicol diffusion extracellular to periplasm | Chloramphenicol [extracellular space] <-> Chloramphenicol [periplasm] | several | - | - | -
Cholate diffusion extracellular to periplasm | Cholate [extracellular space] <-> Cholate [periplasm] | several | - | - | -
Bile acid transport, cholate, periplasmatic | Cholate [periplasm] + proton [periplasm] <-> Cholate [cytosol] + proton [cytosol] | several | - | - | -
Choline diffusion extracellular to periplasm | Choline [extracellular space] <-> Choline [periplasm] | several | - | - | -
choline transport via proton symport, reversible, periplasmatic | Choline [periplasm] + proton [periplasm] <-> Choline [cytosol] + proton [cytosol] | several | - | - | -
Citrate diffusion extracellular to periplasm | Citrate [extracellular space] <-> Citrate [periplasm] | several | - | - | -
Citrate transport via succinate antiport, periplasmatic | Citrate [periplasm] + Succinate [cytosol] <-> Citrate [cytosol] + Succinate [periplasm] | several | - | - | -
succinate transport via proton symport (2 H), periplasmatic | 2 proton [periplasm] + Succinate [periplasm] -> 2 proton [cytosol] + Succinate [cytosol] | several | - | - | -
Succinate transport via diffusion, periplasmatic | Succinate [cytosol] <-> Succinate [periplasm] | several | - | - | -
Succintate transport via proton symport (3 H), periplasmatic | 3 proton [periplasm] + Succinate [periplasm] -> 3 proton [cytosol] + Succinate [cytosol] | several | - | - | -
Succinate diffusion extracellular to periplasm | Succinate [extracellular space] <-> Succinate [periplasm] | several | - | - | -
Carboxycelecoxib Glucuronide diffusion extracellular to periplasm | Carboxycelecoxib Glucuronide [extracellular space] <-> Carboxycelecoxib Glucuronide [periplasm] | several | - | - | -
Glucuronate transport in via proton symport Carboxycelecoxib Glucuronide, periplasmatic | Carboxycelecoxib Glucuronide [periplasm] + proton [periplasm] -> Carboxycelecoxib Glucuronide [cytosol] + proton [cytosol] | several | - | - | -
beta-glucuronidase reaction product export Carboxycelecoxib, periplasmatic | Carboxycelecoxib [cytosol] -> Carboxycelecoxib [periplasm] | several | - | - | -
Carboxycelecoxib diffusion extracellular to periplasm | Carboxycelecoxib [extracellular space] <-> Carboxycelecoxib [periplasm] | several | - | - | -
Celecoxib Glucuronide diffusion extracellular to periplasm | Celecoxib Glucuronide [extracellular space] <-> Celecoxib Glucuronide [periplasm] | several | - | - | -
Glucuronate transport in via proton symport Celecoxib Glucuronide, periplasmatic | Celecoxib Glucuronide [periplasm] + proton [periplasm] -> Celecoxib Glucuronide [cytosol] + proton [cytosol] | several | - | - | -
beta-glucuronidase reaction product export Celecoxib, periplasmatic | Celecoxib [cytosol] -> Celecoxib [periplasm] | several | - | - | -
Celecoxib diffusion extracellular to periplasm | Celecoxib [extracellular space] <-> Celecoxib [periplasm] | several | - | - | -
beta-glucuronidase reaction product export Clopidogrel Carboxylic Acid, periplasmatic | Clopidogrel Carboxylic Acid [cytosol] -> Clopidogrel Carboxylic Acid [periplasm] | several | - | - | -
Clopidogrel Carboxylic Acid diffusion extracellular to periplasm | Clopidogrel Carboxylic Acid [extracellular space] <-> Clopidogrel Carboxylic Acid [periplasm] | several | - | - | -
Clopidogrel Acyl-Beta-D-Glucuronide diffusion extracellular to periplasm | Clopidogrel Acyl-Beta-D-Glucuronide [extracellular space] <-> Clopidogrel Acyl-Beta-D-Glucuronide [periplasm] | several | - | - | -
Glucuronate transport in via proton symport Clopidogrel Acyl-Beta-D-Glucuronide, periplasmatic | Clopidogrel Acyl-Beta-D-Glucuronide [periplasm] + proton [periplasm] -> Clopidogrel Acyl-Beta-D-Glucuronide [cytosol] + proton [cytosol] | several | - | - | -
Chloride diffusion extracellular to periplasm | Chloride [extracellular space] <-> Chloride [periplasm] | several | - | - | -
Major Facilitator(MFS) TCDB:2.A.1.14.6, periplasmatic | Chloride [periplasm] <-> Chloride [cytosol] | several | - | - | -
carbon dioxide diffusion extracellular to periplasm | Carbon dioxide [extracellular space] <-> Carbon dioxide [periplasm] | several | - | - | -
CO2 Transporter via Diffusion, periplasmatic | Carbon dioxide [periplasm] <-> Carbon dioxide [cytosol] | several | - | - | -
Co2+ diffusion extracellular to periplasm | Co2+ [extracellular space] <-> Co2+ [periplasm] | several | - | - | -
cobalt transport in/out via permease (no H+), periplasmatic | Co2+ [cytosol] <-> Co2+ [periplasm] | several | - | - | -
L-Carnitine diffusion extracellular to periplasm | L-Carnitine [extracellular space] <-> L-Carnitine [periplasm] | several | - | - | -
Carnitine/butyrobetaine antiporter, periplasmatic | L-Carnitine [periplasm] + gamma-butyrobetaine [cytosol] <-> L-Carnitine [cytosol] + gamma-butyrobetaine [periplasm] | several | - | - | -
gamma-butyrobetaine diffusion extracellular to periplasm | gamma-butyrobetaine [extracellular space] <-> gamma-butyrobetaine [periplasm] | several | - | - | -
beta-glucuronidase reaction product export cerivastatin-M1, periplasmatic | cerivastatin-M1 [cytosol] -> cerivastatin-M1 [periplasm] | several | - | - | -
cerivastatin-M1 diffusion extracellular to periplasm | cerivastatin-M1 [extracellular space] <-> cerivastatin-M1 [periplasm] | several | - | - | -
beta-glucuronidase reaction product export cerivastatin-M23, periplasmatic | cerivastatin-M23 [cytosol] -> cerivastatin-M23 [periplasm] | several | - | - | -
cerivastatin-M23 diffusion extracellular to periplasm | cerivastatin-M23 [extracellular space] <-> cerivastatin-M23 [periplasm] | several | - | - | -
cytosine diffusion extracellular to periplasm | cytosine [extracellular space] <-> cytosine [periplasm] | several | - | - | -
cytosine transport in via proton symport, periplasmatic | cytosine [periplasm] + proton [periplasm] -> cytosine [cytosol] + proton [cytosol] | several | - | - | -
crotonobetaine diffusion extracellular to periplasm | crotonobetaine [extracellular space] <-> crotonobetaine [periplasm] | several | - | - | -
Crotonobetaine transport, periplasmatic | crotonobetaine [cytosol] -> crotonobetaine [periplasm] | several | - | - | -
Cu2+ diffusion extracellular to periplasm | Cu2+ [extracellular space] <-> Cu2+ [periplasm] | several | - | - | -
Copper transport via ABC system, periplasmatic | ATP [cytosol] + Cu2+ [periplasm] + Water [cytosol] -> ADP [cytosol] + Cu2+ [cytosol] + proton [cytosol] + hydrogenphosphate [cytosol] | several | - | - | -
Copper export via ATPase, periplasmatic | ATP [cytosol] + Cu2+ [cytosol] + Water [cytosol] -> ADP [cytosol] + Cu2+ [periplasm] + proton [cytosol] + hydrogenphosphate [cytosol] | several | - | - | -
cerivastatin-M1-glucuronide diffusion extracellular to periplasm | cerivastatin-M1-glucuronide [extracellular space] <-> cerivastatin-M1-glucuronide [periplasm] | several | - | - | -
Glucuronate transport in via proton symport cerivastatin-M1-glucuronide, periplasmatic | cerivastatin-M1-glucuronide [periplasm] + proton [periplasm] -> cerivastatin-M1-glucuronide [cytosol] + proton [cytosol] | several | - | - | -